Sulfur metabolism in Geobacillus sp. (strain WCH70)
Subsystem of Path2Models BMID000000141099, a genome-scale metabolic model of Geobacillus sp. (strain WCH70). It holds 13 reactions and 22 genes.
The model assigns no subsystems; reactions are grouped by the KEGG pathway of their KEGG reaction, so a group may be only a fragment of its pathway. Arrows are two-way because the pipeline did not curate directions.

- acetate + L-cysteine zwitterion <-> O-acetyl-L-serine zwitterion + hydrogen sulfide in the intracellular. O3-acetyl-L-serine:hydrogen-sulfide 2-amino-2-carboxyethyltransferase (EC 2.5.1.47, 2.5.1.49, 2.5.1.65, 4.2.99.8), encoded by GWCH70_0067 or GWCH70_1922 or GWCH70_2475 or MetaCyc_GH2C_81_MONOMER or MetaCyc_GH2C_2007_MONOMER.
- CoA + O-acetyl-L-serine zwitterion <-> acetyl-CoA(4-) + L-serine in the intracellular. acetyl-CoA:L-serine O-acetyltransferase (EC 2.3.1.30), encoded by GWCH70_0089 or MetaCyc_GH2C_117_MONOMER.
- O-succinyl-L-homoserinate(1-) + hydrogen sulfide <-> homocysteine zwitterion + succinate(2-) in the intracellular. O4-succinyl-L-homoserine:hydrogen sulfide S-(3-amino-3-carboxypropyl)transferase (EC 2.5.1.-, 2.5.1.48, 4.2.99.9), encoded by GWCH70_0801.
- 3 H2O + 3 NADP(+) + hydrogen sulfide <-> 3 H(+) + 3 NADPH + HSO(3)(-) in the intracellular. hydrogen-sulfide:NADP+ oxidoreductase (EC 1.8.1.2, 1.8.2.2), encoded by MetaCyc_GH2C_469_MONOMER.
- H(+) + thioredoxin disulfide + adenosine 3',5'-bisphosphate + HSO(3)(-) <-> thioredoxin + 3'-phosphoadenosine-5'-phosphosulfate in the intracellular. adenosine 3',5'-bisphosphate,sulfite:oxidized-thioredoxin oxidoreductase (3'-phosphoadenosine-5'-phosphosulfate -forming) (EC 1.8.4.8), encoded by GWCH70_0413 or MetaCyc_GH2C_472_MONOMER.
- H(+) + 3'-phosphoadenosine-5'-phosphosulfate + ADP <-> adenosine 5'-phosphosulfate + ATP in the intracellular. ATP:adenylylsulfate 3'-phosphotransferase (EC 2.7.1.25), encoded by GWCH70_0411 or MetaCyc_GH2C_470_MONOMER.
- H(+) + ATP + sulfate <-> diphosphate(3-) + adenosine 5'-phosphosulfate in the intracellular. ATP:sulfate adenylyltransferase (EC 2.7.7.4), encoded by GWCH70_0412 or MetaCyc_GH2C_471_MONOMER.
- H2O + 3'-phosphoadenosine-5'-phosphosulfate <-> adenosine 5'-phosphosulfate + phosphate in the intracellular. 3'-Phospho-5'-adenylyl sulfate 3'-phosphohydrolase (EC 3.1.3.7), encoded by GWCH70_0411.
- H(+) + sulfate + ADP <-> adenosine 5'-phosphosulfate + phosphate in the intracellular. ADP:sulfate adenylyltransferase (EC 2.7.7.5), encoded by GWCH70_0412.
- H2O + adenosine 5'-phosphosulfate <-> 2 H(+) + AMP + sulfate in the intracellular. Adenylylsulfate sulfohydrolase (EC 3.6.2.1), encoded by GWCH70_0412.
- H(+) + hydrogen cyanide + trioxidosulfanidosulfate(1-) <-> H(+) + isothiocyanic acid + HSO(3)(-) in the intracellular. thiosulfate:cyanide sulfurtranserase (EC 2.8.1.1), encoded by MetaCyc_GH2C_648_MONOMER or MetaCyc_GH2C_649_MONOMER or MetaCyc_GH2C_1977_MONOMER or MetaCyc_GH2C_2451_MONOMER or MetaCyc_GH2C_2859_MONOMER.
- 2 H(+) + H2O + aldehyde + flavin mononucleotide + HSO(3)(-) <-> FMNH2 + dioxygen + an alkanesulfonate in the intracellular. alkanesulfonate, reduced-FMN:oxygen oxidoreductase (EC 1.14.14.5), encoded by MetaCyc_GH2C_2715_MONOMER.
- CoA + O-succinyl-L-homoserinate(1-) <-> L-homoserine zwitterion + succinyl-CoA(5-) in the intracellular. Succinyl-CoA:L-homoserine O-succinyltransferase (EC 2.3.1.46), encoded by GWCH70_1567.

Genes: GWCH70_0412, MetaCyc_GH2C_471_MONOMER, GWCH70_0411, MetaCyc_GH2C_470_MONOMER, GWCH70_0801, GWCH70_0067, GWCH70_1922, GWCH70_2475, MetaCyc_GH2C_81_MONOMER, MetaCyc_GH2C_2007_MONOMER, GWCH70_0089, MetaCyc_GH2C_117_MONOMER, GWCH70_1567, GWCH70_0413, MetaCyc_GH2C_472_MONOMER, MetaCyc_GH2C_469_MONOMER, MetaCyc_GH2C_648_MONOMER, MetaCyc_GH2C_649_MONOMER, MetaCyc_GH2C_1977_MONOMER, MetaCyc_GH2C_2451_MONOMER, MetaCyc_GH2C_2859_MONOMER, MetaCyc_GH2C_2715_MONOMER